Cofactor and Prosthetic Group Biosynthesis in an organism or community that the file does not name
Subsystem of P1_A7 (Mvgnu/glyclact), a genome-scale metabolic model of an organism or community that the file does not name. It holds 150 reactions and 175 genes.
The model file names no subsystems; reactions are grouped by the subsystem or pathway that their identifiers have in BiGG, VMH, KEGG or MetaCyc, so a group may be only a fragment of its pathway.

1. 4-amino-4-deoxychorismate synthase, EC 2.6.1.85
   Chorismate + L-Glutamine => 4-amino-4-deoxychorismate + L-Glutamate  (cytosol)
   Genes: KGOJKEHJ_00414 or KGOJKEHJ_04328 or (KGOJKEHJ_00414 and KGOJKEHJ_04328)

2. 4-aminobenzoate synthase, EC 4.1.3.38
   4-amino-4-deoxychorismate => 4-Aminobenzoate + H+ + Pyruvate  (cytosol)
   Genes: KGOJKEHJ_01195

3. Dihydropteroate synthase, EC 2.5.1.15
   4-Aminobenzoate + 6-hydroxymethyl-dihydropterin pyrophosphate => Dihydropteroate + Diphosphate  (cytosol)
   Genes: KGOJKEHJ_03174

4. Dihydrofolate synthase, EC 6.3.2.12, 6.3.2.17
   ATP + Dihydropteroate + L-Glutamate => ADP + 7,8-Dihydrofolate + H+ + Phosphate  (cytosol)
   Genes: KGOJKEHJ_03413

5. Dihydrofolate reductase, EC 1.5.1.3
   7,8-Dihydrofolate + H+ + NADPH <=> NADP+ + 5,6,7,8-Tetrahydrofolate  (cytosol)
   Genes: KGOJKEHJ_00190 or KGOJKEHJ_02501 or KGOJKEHJ_03896 or KGOJKEHJ_04490

6. 1-deoxy-D-xylulose 5-phosphate synthase, EC 2.2.1.7
   Glyceraldehyde 3-phosphate + H+ + Pyruvate => CO2 + 1-deoxy-D-xylulose 5-phosphate  (cytosol)
   Genes: KGOJKEHJ_02130 or KGOJKEHJ_04368

7. 1-deoxy-D-xylulose reductoisomerase, EC 1.1.1.267
   1-deoxy-D-xylulose 5-phosphate + H+ + NADPH => 2-C-methyl-D-erythritol 4-phosphate + NADP+  (cytosol)
   Genes: KGOJKEHJ_04148

8. 2-C-methyl-D-erythritol 4-phosphate cytidylyltransferase, EC 2.7.7.60
   2-C-methyl-D-erythritol 4-phosphate + CTP + H+ => 4-(cytidine 5'-diphospho)-2-C-methyl-D-erythritol + Diphosphate  (cytosol)
   Genes: KGOJKEHJ_03790

9. 4-(cytidine 5'-diphospho)-2-C-methyl-D-erythritol kinase, EC 2.7.1.148
   4-(cytidine 5'-diphospho)-2-C-methyl-D-erythritol + ATP => 2-phospho-4-(cytidine 5'-diphospho)-2-C-methyl-D-erythritol + ADP + H+  (cytosol)
   Genes: KGOJKEHJ_01289

10. 2-C-methyl-D-erythritol 2,4-cyclodiphosphate synthase, EC 4.6.1.12
   2-phospho-4-(cytidine 5'-diphospho)-2-C-methyl-D-erythritol => 2-C-methyl-D-erythritol 2,4-cyclodiphosphate + CMP  (cytosol)
   Genes: KGOJKEHJ_03789

11. 2C-methyl-D-erythritol 2,4 cyclodiphosphate dehydratase
   2-C-methyl-D-erythritol 2,4-cyclodiphosphate + NADH => 1-hydroxy-2-methyl-2-(E)-butenyl 4-diphosphate + H2O + NAD+  (cytosol)
   Genes: KGOJKEHJ_02789

12. 1-hydroxy-2-methyl-2-(E)-butenyl 4-diphosphate reductase (dmpp), EC 1.17.1.2
   1-hydroxy-2-methyl-2-(E)-butenyl 4-diphosphate + H+ + NADH => Dimethylallyl diphosphate + H2O + NAD+  (cytosol)
   Genes: KGOJKEHJ_00987 or KGOJKEHJ_03910

13. Dimethylallyltranstransferase, EC 2.5.1.1
   Dimethylallyl diphosphate + Isopentenyl diphosphate => Geranyl diphosphate + Diphosphate  (cytosol)
   Genes: KGOJKEHJ_02129

14. Geranyltranstransferase, EC 2.5.1.10
   Geranyl diphosphate + Isopentenyl diphosphate => Farnesyl diphosphate + Diphosphate  (cytosol)
   Genes: KGOJKEHJ_02129

15. Heme O synthase, EC 2.5.1.-
   Farnesyl diphosphate + H2O + Protoheme => Heme O C49H56FeN4O5 + Diphosphate  (cytosol)
   Genes: KGOJKEHJ_02122

16. Octaprenyl pyrophosphate synthase, EC 2.5.1.90
   Farnesyl diphosphate + 5 Isopentenyl diphosphate => All-trans-Octaprenyl diphosphate + 5 Diphosphate  (cytosol)
   Genes: KGOJKEHJ_03187

17. 1,4-dihydroxy-2-naphthoate octaprenyltransferase, EC 2.5.1.74
   1,4-Dihydroxy-2-naphthoate + H+ + All-trans-Octaprenyl diphosphate => 2-Demethylmenaquinol 8 + CO2 + Diphosphate  (cytosol)
   Genes: KGOJKEHJ_04547

18. S-adenosylmethione:2-demthylmenaquinole methyltransferase (menaquinone 8), EC 2.1.1.163
   2-Demethylmenaquinol 8 + S-Adenosyl-L-methionine => S-Adenosyl-L-homocysteine + H+ + Menaquinol 8  (cytosol)
   Genes: KGOJKEHJ_03751

19. Hydroxybenzoate octaprenyltransferase, EC 2.5.1.39
   4-Hydroxybenzoate + All-trans-Octaprenyl diphosphate => 3-Octaprenyl-4-hydroxybenzoate + Diphosphate  (cytosol)
   Genes: KGOJKEHJ_04657

20. Octaprenyl-hydroxybenzoate decarboxylase, EC 4.1.1.98
   3-Octaprenyl-4-hydroxybenzoate + H+ => 2-Octaprenylphenol + CO2  (cytosol)
   Genes: KGOJKEHJ_03409 or KGOJKEHJ_03761 or (KGOJKEHJ_03409 and KGOJKEHJ_03761)

21. 2-Octaprenylphenol hydroxylase
   2-Octaprenylphenol + 0.5 O2 => 2-Octaprenyl-6-hydroxyphenol  (cytosol)
   Genes: KGOJKEHJ_00405 or KGOJKEHJ_03753

22. 2-Octaprenylphenol hydroxylase (NADPH)
   2-Octaprenylphenol + H+ + NADPH + O2 => 2-Octaprenyl-6-hydroxyphenol + H2O + NADP+  (cytosol)
   Genes: KGOJKEHJ_04006

23. Undecaprenyl diphosphate synthase, EC 2.5.1.31
   Farnesyl diphosphate + 8 Isopentenyl diphosphate + H+ => 8 Diphosphate + Undecaprenyl diphosphate  (cytosol)
   Genes: KGOJKEHJ_04149

24. Isopentenyl-diphosphate D-isomerase, EC 5.3.3.2
   Isopentenyl diphosphate <=> Dimethylallyl diphosphate  (cytosol)
   Genes: KGOJKEHJ_03400 or KGOJKEHJ_04369

25. 1-hydroxy-2-methyl-2-(E)-butenyl 4-diphosphate reductase (ipdp), EC 1.17.1.2
   1-hydroxy-2-methyl-2-(E)-butenyl 4-diphosphate + H+ + NADH => H2O + Isopentenyl diphosphate + NAD+  (cytosol)
   Genes: KGOJKEHJ_00987 or KGOJKEHJ_03910

26. Pyridoxine 5'-phosphate synthase
   1-deoxy-D-xylulose 5-phosphate + NAD+ + O-Phospho-4-hydroxy-L-threonine => CO2 + 2 H2O + H+ + NADH + Pyridoxine 5'-phosphate + Phosphate  (cytosol)
   Genes: KGOJKEHJ_02839 or (KGOJKEHJ_02839 and KGOJKEHJ_03891)

27. Pyridoxine 5'-phosphate oxidase, EC 1.4.3.5
   O2 + Pyridoxine 5'-phosphate => Hydrogen peroxide + Pyridoxal 5'-phosphate  (cytosol)
   Genes: KGOJKEHJ_04784

28. D-alanine transaminase
   D-Alanine + Pyridoxal 5'-phosphate => Pyridoxamine 5'-phosphate + Pyruvate  (cytosol)
   Genes: KGOJKEHJ_00950 or KGOJKEHJ_02812

29. Pyridoxamine 5'-phosphate oxidase, EC 1.4.3.5
   H2O + O2 + Pyridoxamine 5'-phosphate => Hydrogen peroxide + Ammonium + Pyridoxal 5'-phosphate  (cytosol)
   Genes: KGOJKEHJ_04784

30. Alanine transaminase
   L-Alanine + Pyridoxal 5'-phosphate => Pyridoxamine 5'-phosphate + Pyruvate  (cytosol)
   Genes: KGOJKEHJ_00950 or KGOJKEHJ_02812

31. Pyridoxal 5-phosphate phosphatase, EC 3.1.3.74
   H2O + Pyridoxal 5'-phosphate => Phosphate + Pyridoxal  (cytosol)
   Genes: KGOJKEHJ_01941 or KGOJKEHJ_02102 or KGOJKEHJ_02623 or KGOJKEHJ_03706

32. Pyridoxal kinase, EC 2.7.1.35
   ATP + Pyridoxal => ADP + H+ + Pyridoxal 5'-phosphate  (cytosol)
   Genes: KGOJKEHJ_00177 or KGOJKEHJ_04786

33. Pyridoxine 5-phosphate phosphatase, EC 3.1.3.74
   H2O + Pyridoxine 5'-phosphate => Phosphate + Pyridoxine  (cytosol)
   Genes: KGOJKEHJ_02623

34. Pyridoxine kinase, EC 2.7.1.35
   ATP + Pyridoxine => ADP + H+ + Pyridoxine 5'-phosphate  (cytosol)
   Genes: KGOJKEHJ_00177 or KGOJKEHJ_04786

35. Thiazole phosphate synthesis
   ATP + L-Cysteine + 1-deoxy-D-xylulose 5-phosphate + L-Tyrosine => 4-Hydroxy-benzyl alcohol + 4-Methyl-5-(2-phosphoethyl)-thiazole + L-Alanine + AMP + CO2 + H2O + H+ + Diphosphate  (cytosol)
   Genes: KGOJKEHJ_02133 or KGOJKEHJ_04122 or (KGOJKEHJ_02804 and KGOJKEHJ_04122 and KGOJKEHJ_05007) or (KGOJKEHJ_02126 and KGOJKEHJ_02127 and KGOJKEHJ_05007 and KGOJKEHJ_05008 and KGOJKEHJ_05010) or (KGOJKEHJ_02127 and KGOJKEHJ_02804 and KGOJKEHJ_04122 and KGOJKEHJ_05007 and KGOJKEHJ_05008) or (KGOJKEHJ_02127 and KGOJKEHJ_02804 and KGOJKEHJ_04122 and KGOJKEHJ_05007 and KGOJKEHJ_05009) or (KGOJKEHJ_02127 and KGOJKEHJ_02804 and KGOJKEHJ_05007 and KGOJKEHJ_05008 and KGOJKEHJ_05009)

36. Thiamine-phosphate diphosphorylase, EC 2.5.1.3
   2-Methyl-4-amino-5-hydroxymethylpyrimidine diphosphate + 4-Methyl-5-(2-phosphoethyl)-thiazole + H+ => Diphosphate + Thiamin monophosphate  (cytosol)
   Genes: KGOJKEHJ_05011

37. Thiamine-phosphate kinase, EC 2.7.4.16
   ATP + Thiamin monophosphate => ADP + Thiamine diphosphate  (cytosol)
   Genes: KGOJKEHJ_02127 or KGOJKEHJ_02133

38. 2-oxoglutarate decarboxylase, EC 4.1.1.71
   2-Oxoglutarate + H+ + Thiamine diphosphate => CO2 + Succinate semialdehyde-thiamin diphosphate anion  (cytosol)
   Genes: KGOJKEHJ_03363

39. 2-succinyl-6-hydroxy-2,4-cyclohexadiene 1-carboxylate synthase
   Isochorismate + Succinate semialdehyde-thiamin diphosphate anion => 2-Succinyl-6-hydroxy-2,4-cyclohexadiene-1-carboxylate + Pyruvate + Thiamine diphosphate  (cytosol)
   Genes: KGOJKEHJ_03363

40. O-succinylbenzoate-CoA synthase, EC 4.2.1.113
   2-Succinyl-6-hydroxy-2,4-cyclohexadiene-1-carboxylate => H2O + O-Succinylbenzoate  (cytosol)
   Genes: KGOJKEHJ_03360

41. O-succinylbenzoate-CoA ligase, EC 6.2.1.26
   ATP + CoA + O-Succinylbenzoate => AMP + Diphosphate + O-Succinylbenzoyl-CoA  (cytosol)
   Genes: KGOJKEHJ_03359

42. 1,4-dihydroxy-2-napthoyl-CoA synthase
   H+ + O-Succinylbenzoyl-CoA => 1,4-dihydroxy-2-napthoyl-CoA + H2O  (cytosol)
   Genes: KGOJKEHJ_03361

43. 1,4-dihydroxy-2-napthoyl-CoA thioesterase
   1,4-dihydroxy-2-napthoyl-CoA + H2O => CoA + 1,4-Dihydroxy-2-naphthoate + H+  (cytosol)
   Genes: KGOJKEHJ_01474 or KGOJKEHJ_01890 or KGOJKEHJ_02301

44. Naphthoate synthase, EC 4.1.3.36
   O-Succinylbenzoyl-CoA => CoA + 1,4-Dihydroxy-2-naphthoate  (cytosol)
   Genes: KGOJKEHJ_03361

45. Thiamin pyrophosphatase, EC 3.6.1.-, 3.6.1.15
   H2O + Thiamine diphosphate => H+ + Phosphate + Thiamin monophosphate  (cytosol)
   Genes: KGOJKEHJ_01323

46. Gamma-glutamylcysteine synthetase, EC 6.3.2.2
   ATP + L-Cysteine + L-Glutamate => ADP + Gamma-L-Glutamyl-L-cysteine + H+ + Phosphate  (cytosol)
   Genes: KGOJKEHJ_04882

47. Glutathione synthetase, EC 6.3.2.3
   ATP + Gamma-L-Glutamyl-L-cysteine + Glycine => ADP + Reduced glutathione + H+ + Phosphate  (cytosol)
   Genes: KGOJKEHJ_01807

48. Formaldehyde glutathione ligase (spontaneous), EC 4.4.1.22
   Formaldehyde + Reduced glutathione <=> Hydroxymethylglutathione  (cytosol)
   Genes: none (spontaneous)

49. Formaldehyde dehydrogenase, EC 1.1.1.284
   Hydroxymethylglutathione + NAD+ <=> S-Formylglutathione + H+ + NADH  (cytosol)
   Genes: KGOJKEHJ_02356

50. S-Formylglutathione hydralase, EC 3.1.2.12
   S-Formylglutathione + H2O => Formate + Reduced glutathione + H+  (cytosol)
   Genes: KGOJKEHJ_02357

51. Glutathione oxidoreductase, EC 1.8.1.7
   Oxidized glutathione + H+ + NADPH <=> 2 Reduced glutathione + NADP+  (cytosol)
   Genes: KGOJKEHJ_04205

52. Glutamyl-tRNA synthetase, EC 6.1.1.17, 6.1.1.24
   ATP + L-Glutamate + TRNA (Glu) => AMP + L-Glutamyl-tRNA(Glu) + Diphosphate  (cytosol)
   Genes: KGOJKEHJ_01847 or KGOJKEHJ_05116

53. Glutamyl-tRNA reductase, EC 1.2.1.70
   L-Glutamyl-tRNA(Glu) + H+ + NADPH => L-Glutamate 1-semialdehyde + NADP+ + TRNA (Glu)  (cytosol)
   Genes: KGOJKEHJ_01292

54. Glutamate-1-semialdehyde aminotransferase, EC 5.4.3.8
   L-Glutamate 1-semialdehyde <=> 5-Amino-4-oxopentanoate  (cytosol)
   Genes: KGOJKEHJ_01743 or KGOJKEHJ_03832

55. Porphobilinogen synthase, EC 4.2.1.24
   2 5-Amino-4-oxopentanoate => 2 H2O + H+ + Porphobilinogen  (cytosol)
   Genes: KGOJKEHJ_03758

56. Hydroxymethylbilane synthase, EC 2.5.1.61, 4.3.1.8
   H2O + 4 Porphobilinogen => Hydroxymethylbilane + 4 Ammonium  (cytosol)
   Genes: KGOJKEHJ_03687

57. Uroporphyrinogen-III synthase, EC 4.2.1.75
   Hydroxymethylbilane => H2O + Uroporphyrinogen III  (cytosol)
   Genes: KGOJKEHJ_03686

58. Uroporphyrinogen methyltransferase, EC 2.1.1.107
   2 S-Adenosyl-L-methionine + Uroporphyrinogen III => 2 S-Adenosyl-L-homocysteine + Dihydrosirohydrochlorin + H+  (cytosol)
   Genes: KGOJKEHJ_00500 or KGOJKEHJ_03685 or KGOJKEHJ_03796 or KGOJKEHJ_04314

59. Sirohydrochlorin dehydrogenase (NAD), EC 1.3.1.76
   Dihydrosirohydrochlorin + NAD+ => H+ + NADH + Sirohydrochlorin  (cytosol)
   Genes: KGOJKEHJ_03796 or KGOJKEHJ_04314

60. Sirohydrochlorin ferrochelatase, EC 4.99.1.4
   Fe2+ + Sirohydrochlorin => 3 H+ + Siroheme  (cytosol)
   Genes: KGOJKEHJ_00500 or KGOJKEHJ_03796 or KGOJKEHJ_04314

61. Uroporphyrinogen decarboxylase (uroporphyrinogen III), EC 4.1.1.37
   4 H+ + Uroporphyrinogen III => 4 CO2 + Coproporphyrinogen III  (cytosol)
   Genes: KGOJKEHJ_05016

62. Coproporphyrinogen oxidase (O2 required), EC 1.3.3.3
   Coproporphyrinogen III + 2 H+ + O2 => 2 CO2 + 2 H2O + Protoporphyrinogen IX  (cytosol)
   Genes: KGOJKEHJ_04707

63. Protoporphyrinogen oxidase (aerobic), EC 1.3.3.4
   1.5 O2 + Protoporphyrinogen IX => 3 H2O + Protoporphyrin  (cytosol)
   Genes: KGOJKEHJ_01294 or KGOJKEHJ_03684 or KGOJKEHJ_03769

64. Ferrochelatase, EC 4.99.1.1
   Fe2+ + Protoporphyrin => 2 H+ + Protoheme  (cytosol)
   Genes: KGOJKEHJ_00522 or KGOJKEHJ_02050 or KGOJKEHJ_04713

65. Protoporphyrinogen oxidase (anaerobic), EC 1.3.3.4
   3 Fumarate + Protoporphyrinogen IX => Protoporphyrin + 3 Succinate  (cytosol)
   Genes: KGOJKEHJ_03769

66. Oxygen Independent coproporphyrinogen-III oxidase, EC 1.3.98.3, 1.3.99.22
   2 S-Adenosyl-L-methionine + Coproporphyrinogen III => 2 CO2 + 2 5'-Deoxyadenosine + 2 L-Methionine + Protoporphyrinogen IX  (cytosol)
   Genes: KGOJKEHJ_01798 or KGOJKEHJ_04627

67. 5'-deoxyadenosine nuclosidase
   5'-Deoxyadenosine + H2O => 5'-deoxyribose + Adenine  (cytosol)
   Genes: KGOJKEHJ_03827

68. O-Phospho-4-hydroxy-L-threonine:2-oxoglutarate aminotransferase, EC 2.6.1.52
   L-Glutamate + 2-Oxo-3-hydroxy-4-phosphobutanoate <=> 2-Oxoglutarate + O-Phospho-4-hydroxy-L-threonine  (cytosol)
   Genes: KGOJKEHJ_00984

69. 2-succinyl-5-enolpyruvyl-6-hydroxy-3-cyclohexene-1-carboxylate synthase, EC 2.2.1.9
   2-Oxoglutarate + H+ + Isochorismate => 2-succinyl-5-enolpyruvyl-6-hydroxy-3-cyclohexene-1-carboxylate + CO2  (cytosol)
   Genes: KGOJKEHJ_03363

70. 2-succinyl-6-hydroxy-2,4-cyclohexadiene 1-carboxylate synthase, EC 4.2.99.20
   2-succinyl-5-enolpyruvyl-6-hydroxy-3-cyclohexene-1-carboxylate => 2-Succinyl-6-hydroxy-2,4-cyclohexadiene-1-carboxylate + Pyruvate  (cytosol)
   Genes: KGOJKEHJ_03362

71. 4-Hydroxy-L-threonine synthase, EC 4.2.3.1
   H2O + O-Phospho-4-hydroxy-L-threonine => 4-Hydroxy-L-threonine + Phosphate  (cytosol)
   Genes: KGOJKEHJ_03928

72. 4-Hydroxy-L-threonine kinase, EC 2.7.1
   4-Hydroxy-L-threonine + ATP => ADP + H+ + O-Phospho-4-hydroxy-L-threonine  (cytosol)

73. S-adenosylmethione:2-demethylmenaquinone methyltransferase
   2-Demethylmenaquinone 8 + S-Adenosyl-L-methionine => S-Adenosyl-L-homocysteine + H+ + Menaquinone 8  (cytosol)
   Genes: KGOJKEHJ_02191 or KGOJKEHJ_03751

74. L-aspartate oxidase
   L-Aspartate + Menaquinone 8 => H+ + Iminoaspartate + Menaquinol 8  (cytosol)
   Genes: KGOJKEHJ_02851

75. Quinolinate synthase, EC 2.5.1.72
   Dihydroxyacetone phosphate + Iminoaspartate => 2 H2O + Phosphate + Quinolinate  (cytosol)
   Genes: KGOJKEHJ_02642

76. Nicotinate-nucleotide diphosphorylase (carboxylating), EC 2.4.2.19
   2 H+ + 5-Phospho-alpha-D-ribose 1-diphosphate + Quinolinate => CO2 + Nicotinate D-ribonucleotide + Diphosphate  (cytosol)
   Genes: KGOJKEHJ_03835

77. 4-amino-2-methyl-5-phosphomethylpyrimidine synthetase
   5-amino-1-(5-phospho-D-ribosyl)imidazole + H2O + NAD+ => 4-Amino-2-methyl-5-phosphomethylpyrimidine + 2 Formate + 3 H+ + NADH  (cytosol)
   Genes: KGOJKEHJ_05012

78. Phosphomethylpyrimidine kinase, EC 2.7.4.7
   4-Amino-2-methyl-5-phosphomethylpyrimidine + ATP => 2-Methyl-4-amino-5-hydroxymethylpyrimidine diphosphate + ADP  (cytosol)
   Genes: KGOJKEHJ_02748

79. 2-Methyl-4-amino-5-hydroxymethylpyrimidine diphosphatase
   2-Methyl-4-amino-5-hydroxymethylpyrimidine diphosphate + H2O => 4-Amino-2-methyl-5-phosphomethylpyrimidine + H+ + Phosphate  (cytosol)
   Genes: KGOJKEHJ_01323 or KGOJKEHJ_02102

80. Aspartate 1-decarboxylase, EC 4.1.1.11, 4.1.1.15
   L-Aspartate + H+ => Beta-Alanine + CO2  (cytosol)
   Genes: KGOJKEHJ_01734 or KGOJKEHJ_01839

81. Pantothenate synthase, EC 6.3.2.1
   Beta-Alanine + ATP + (R)-Pantoate => AMP + H+ + (R)-Pantothenate + Diphosphate  (cytosol)
   Genes: KGOJKEHJ_01840

82. Pantothenate kinase, EC 2.7.1.33
   ATP + (R)-Pantothenate => D-4'-Phosphopantothenate + ADP + H+  (cytosol)
   Genes: KGOJKEHJ_05100

83. Phosphopantothenate-cysteine ligase, EC 6.3.2.5
   D-4'-Phosphopantothenate + CTP + L-Cysteine => N-((R)-4-Phosphopantothenoyl)-L-cysteine + CMP + H+ + Diphosphate  (cytosol)
   Genes: KGOJKEHJ_04597

84. Phosphopantothenoylcysteine decarboxylase, EC 4.1.1.36
   N-((R)-4-Phosphopantothenoyl)-L-cysteine + H+ => CO2 + Pantetheine 4'-phosphate  (cytosol)
   Genes: KGOJKEHJ_04597

85. Pantetheine-phosphate adenylyltransferase, EC 2.7.7.3
   ATP + H+ + Pantetheine 4'-phosphate => Dephospho-CoA + Diphosphate  (cytosol)
   Genes: KGOJKEHJ_04592

86. Dephospho-CoA kinase, EC 2.7.1.24
   ATP + Dephospho-CoA => ADP + CoA + H+  (cytosol)
   Genes: KGOJKEHJ_03840

87. L-aspartate oxidase
   L-Aspartate + Ubiquinone-8 => H+ + Iminoaspartate + Ubiquinol-8  (cytosol)
   Genes: KGOJKEHJ_02851

88. L-aspartate oxidase, EC 1.5.99
   L-Aspartate + Fumarate => H+ + Iminoaspartate + Succinate  (cytosol)
   Genes: KGOJKEHJ_02851

89. L-aspartate oxidase, EC 1.4.3.16
   L-Aspartate + O2 => Hydrogen peroxide + H+ + Iminoaspartate  (cytosol)
   Genes: KGOJKEHJ_02851

90. Biotin synthase, EC 2.8.1.6
   Dethiobiotin + 2 Sulfur <=> Biotin + Hydrogen sulfide  (cytosol)

91. Biotin synthase, EC 2.8.1.6
   S-Adenosyl-L-methionine + Dethiobiotin + Sulfur => Biotin + 5'-Deoxyadenosine + H+ + L-Methionine  (cytosol)
   Genes: KGOJKEHJ_02618

92. Chorismate pyruvate lyase, EC 4.1.3.40
   Chorismate => 4-Hydroxybenzoate + Pyruvate  (cytosol)
   Genes: KGOJKEHJ_04658

93. 3,4-Dihydroxy-2-butanone-4-phosphate synthase, EC 4.1.99.12
   D-Ribulose 5-phosphate => 3,4-dihydroxy-2-butanone 4-phosphate + Formate  (cytosol)
   Genes: KGOJKEHJ_01650

94. Riboflavin synthase, EC 2.5.1.78, 2.5.1.9
   4-(1-D-Ribitylamino)-5-aminouracil + 3,4-dihydroxy-2-butanone 4-phosphate => 6,7-Dimethyl-8-(1-D-ribityl)lumazine + 2 H2O + Phosphate  (cytosol)
   Genes: KGOJKEHJ_02135 or KGOJKEHJ_04756

95. Riboflavin synthase, EC 2.5.1.9
   2 6,7-Dimethyl-8-(1-D-ribityl)lumazine => 4-(1-D-Ribitylamino)-5-aminouracil + Riboflavin C17H20N4O6  (cytosol)
   Genes: KGOJKEHJ_02135 or KGOJKEHJ_04756

96. Flavin reductase, EC 1.5.1.30, 1.5.1.41
   H+ + NADPH + Riboflavin C17H20N4O6 => NADP+ + Reduced riboflavin  (cytosol)
   Genes: KGOJKEHJ_03762 or (KGOJKEHJ_03799 and KGOJKEHJ_03800)

97. Flavin reductase (NAD), EC 1.5.1.36, 1.5.1.41
   H+ + NADH + Riboflavin C17H20N4O6 => NAD+ + Reduced riboflavin  (cytosol)
   Genes: KGOJKEHJ_03762

98. Riboflavin kinase, EC 2.7.1.26
   ATP + Riboflavin C17H20N4O6 => ADP + FMN C17H19N4O9P + H+  (cytosol)
   Genes: KGOJKEHJ_03914

99. FMN adenylyltransferase, EC 2.7.7.2
   ATP + FMN C17H19N4O9P + H+ => FAD + Diphosphate  (cytosol)
   Genes: KGOJKEHJ_03355 or KGOJKEHJ_03914

100. FMN reductase, EC 1.5.1.-, 1.5.1.36, 1.5.1.39, 1.5.1.41, 1.5.1.42
   FMN C17H19N4O9P + H+ + NADH => Reduced FMN + NAD+  (cytosol)
   Genes: KGOJKEHJ_01020 or KGOJKEHJ_03762

101. FMN reductase, EC 1.5.1.-, 1.5.1.38, 1.5.1.39
   FMN C17H19N4O9P + H+ + NADPH => Reduced FMN + NADP+  (cytosol)
   Genes: KGOJKEHJ_00812 or KGOJKEHJ_01020 or KGOJKEHJ_02983 or KGOJKEHJ_03762 or (KGOJKEHJ_03799 and KGOJKEHJ_03800)

102. 2,3-dihydroxybenzoylserine hydrolase
   2,3-dihydroxybenzoylserine + H2O => 2,3-Dihydroxybenzoate + L-Serine  (cytosol)

103. 2,3-dihydro-2,3-dihydroxybenzoate dehydrogenase, EC 1.3.1.28
   2,3-Dihydro-2,3-dihydroxybenzoate + NAD+ <=> 2,3-Dihydroxybenzoate + H+ + NADH  (cytosol)
   Genes: KGOJKEHJ_01495 or KGOJKEHJ_04753

104. 2,3-dihydroxybenzoate adenylate synthase, EC 2.7.7.58
   2,3-Dihydroxybenzoate + ATP + H+ => (2,3-Dihydroxybenzoyl)adenylate + Diphosphate  (cytosol)
   Genes: KGOJKEHJ_04751

105. Enterochelin synthase
   3 (2,3-Dihydroxybenzoyl)adenylate + 3 L-seryl-AMP => 6 AMP + Enterochelin + 10 H+  (cytosol)
   Genes: KGOJKEHJ_01736

106. (L-seryl)adenylate synthase
   ATP + H+ + L-Serine <=> Diphosphate + L-seryl-AMP  (cytosol)
   Genes: KGOJKEHJ_04744

107. 1-Deoxy-D-xylulose kinase, EC 2.7.1
   ATP + 1-deoxy-D-xylulose => ADP + 1-deoxy-D-xylulose 5-phosphate + H+  (cytosol)
   Genes: KGOJKEHJ_03606

108. Erythrose 4-phosphate dehydrogenase, EC 1.2.1.72
   D-Erythrose 4-phosphate + H2O + NAD+ <=> 4-Phospho-D-erythronate + 2 H+ + NADH  (cytosol)
   Genes: KGOJKEHJ_00326 or KGOJKEHJ_00729 or KGOJKEHJ_03976

109. Erythronate 4-phosphate (4per) dehydrogenase, EC 1.1.1.290
   4-Phospho-D-erythronate + NAD+ <=> H+ + NADH + 2-Oxo-3-hydroxy-4-phosphobutanoate  (cytosol)
   Genes: KGOJKEHJ_03418 or KGOJKEHJ_04010

110. FAD reductase, EC 1.5.1.36, 1.5.1.37, 1.5.1.45
   FAD + H+ + NADH => FADH2 + NAD+  (cytosol)
   Genes: KGOJKEHJ_03762

111. FAD reductase, EC 1.5.1.30, 1.5.1.45
   FAD + H+ + NADPH => FADH2 + NADP+  (cytosol)
   Genes: KGOJKEHJ_03799 and KGOJKEHJ_03800

112. GDP diphosphokinase, EC 2.7.6.5
   ATP + GDP => AMP + H+ + Guanosine 3',5'-bis(diphosphate)  (cytosol)
   Genes: KGOJKEHJ_02575 or KGOJKEHJ_03813 or KGOJKEHJ_04612

113. Guanosine-3',5'-bis(diphosphate) 3'-diphosphatase, EC 3.1.7.2
   H2O + Guanosine 3',5'-bis(diphosphate) => GDP + Diphosphate  (cytosol)
   Genes: KGOJKEHJ_02575 or KGOJKEHJ_04612

114. Glutathione hydralase (periplasmic), EC 3.4.19.13
   Reduced glutathione + H2O => Cys Gly + L-Glutamate  (periplasm)
   Genes: KGOJKEHJ_02148

115. GTP cyclohydrolase I, EC 3.5.4.16
   GTP + H2O => 2-Amino-4-hydroxy-6-(erythro-1,2,3-trihydroxypropyl)dihydropteridine triphosphate + Formate + H+  (cytosol)
   Genes: KGOJKEHJ_00233 or KGOJKEHJ_02353

116. Dihydroneopterin triphosphate pyrophosphatase, EC 3.6.1.67
   2-Amino-4-hydroxy-6-(erythro-1,2,3-trihydroxypropyl)dihydropteridine triphosphate + H2O => Dihydroneopterin monophosphate + H+ + Diphosphate  (cytosol)
   Genes: KGOJKEHJ_00385 or KGOJKEHJ_03702 or KGOJKEHJ_03843 or KGOJKEHJ_04104

117. Dihydroneopterin monophosphate dephosphorylase, EC 3.6.1.-
   Dihydroneopterin monophosphate + H2O => Dihydroneopterin + Phosphate  (cytosol)
   Genes: KGOJKEHJ_01785 or KGOJKEHJ_02377 or KGOJKEHJ_02980 or KGOJKEHJ_03702 or KGOJKEHJ_04104

118. Dihydroneopterin aldolase reversible, EC 4.1.2.25
   Dihydroneopterin <=> 6-hydroxymethyl dihydropterin + Glycolaldehyde  (cytosol)
   Genes: KGOJKEHJ_01640

119. 6-hydroxymethyl-dihydropterin pyrophosphokinase, EC 2.7.6.3
   6-hydroxymethyl dihydropterin + ATP => 6-hydroxymethyl-dihydropterin pyrophosphate + AMP + H+  (cytosol)
   Genes: KGOJKEHJ_01844

120. GTP cyclohydrolase II (25drapp), EC 3.5.4.25
   GTP + 3 H2O => 2,5-Diamino-6-(ribosylamino)-4-(3H)-pyrimidinone 5'-phosphate + Formate + 2 H+ + Diphosphate  (cytosol)
   Genes: KGOJKEHJ_00257

121. Diaminohydroxyphosphoribosylaminopryrimidine deaminase (25drapp), EC 3.5.4.26
   2,5-Diamino-6-(ribosylamino)-4-(3H)-pyrimidinone 5'-phosphate + H2O + H+ => 5-Amino-6-(5'-phosphoribosylamino)uracil + Ammonium  (cytosol)
   Genes: KGOJKEHJ_02136

122. 5-amino-6-(5-phosphoribosylamino)uracil reductase, EC 1.1.1.193
   5-Amino-6-(5'-phosphoribosylamino)uracil + H+ + NADPH => 5-Amino-6-(5'-phosphoribitylamino)uracil + NADP+  (cytosol)
   Genes: KGOJKEHJ_02136

123. Pyrimidine phosphatase, EC 3.1.3.-, 3.1.3.104
   5-Amino-6-(5'-phosphoribitylamino)uracil + H2O => 4-(1-D-Ribitylamino)-5-aminouracil + Phosphate  (cytosol)
   Genes: KGOJKEHJ_03694 or KGOJKEHJ_04691

124. GTP diphosphokinase, EC 2.7.6.5
   ATP + GTP => AMP + Guanosine 3'-diphosphate 5'-triphosphate + H+  (cytosol)
   Genes: KGOJKEHJ_02575 or KGOJKEHJ_03813

125. Guanosine 3'-diphosphate 5'-triphosphate 3'-diphosphatase, EC 3.1.7.2
   Guanosine 3'-diphosphate 5'-triphosphate + H2O => GTP + Diphosphate  (cytosol)
   Genes: KGOJKEHJ_04612

126. Guanosine-5'-triphosphate,3'-diphosphate diphosphatase, EC 3.6.1.11, 3.6.1.40
   Guanosine 3'-diphosphate 5'-triphosphate + H2O => H+ + Phosphate + Guanosine 3',5'-bis(diphosphate)  (cytosol)
   Genes: KGOJKEHJ_02712 or KGOJKEHJ_03661

127. Hydroxyethylthiazole kinase, EC 2.7.1.50
   4-Methyl-5-(2-hydroxyethyl)-thiazole + ATP => 4-Methyl-5-(2-phosphoethyl)-thiazole + ADP + H+  (cytosol)
   Genes: KGOJKEHJ_02749

128. Hydroxymethylpyrimidine kinase (ATP), EC 2.7.1.49
   4-Amino-5-hydroxymethyl-2-methylpyrimidine + ATP => 4-Amino-2-methyl-5-phosphomethylpyrimidine + ADP + H+  (cytosol)
   Genes: KGOJKEHJ_00177 or KGOJKEHJ_02748 or KGOJKEHJ_04727 or KGOJKEHJ_04786

129. Isochorismate synthase, EC 5.4.4.2
   Chorismate <=> Isochorismate  (cytosol)
   Genes: KGOJKEHJ_03364

130. Isochorismatase, EC 3.3.2.1
   H2O + Isochorismate => 2,3-Dihydro-2,3-dihydroxybenzoate + Pyruvate  (cytosol)
   Genes: KGOJKEHJ_02630 or KGOJKEHJ_04752

131. Lipoate-ATP adenylate transferase, EC 2.7.7.63, 6.3.1.20
   ATP + Lipoate + H+ => Lipoyl-AMP + Diphosphate  (cytosol)
   Genes: KGOJKEHJ_01457

132. Lipoyl-adenylate protein ligase
   Lipoyl-AMP => AMP + Lipoate (protein bound)  (cytosol)
   Genes: KGOJKEHJ_01457

133. L threonine kinase, EC 2.7.1.177
   ATP + L-Threonine => ADP + H+ + L-Threonine O-3-phosphate  (cytosol)
   Genes: KGOJKEHJ_00618

134. 3-methyl-2-oxobutanoate hydroxymethyltransferase, EC 2.1.2.11
   3-Methyl-2-oxobutanoate + H2O + 5,10-Methylenetetrahydrofolate => 2-Dehydropantoate + 5,6,7,8-Tetrahydrofolate  (cytosol)
   Genes: KGOJKEHJ_01841

135. 2-dehydropantoate 2-reductase, EC 1.1.1.169
   2-Dehydropantoate + H+ + NADPH => NADP+ + (R)-Pantoate  (cytosol)
   Genes: KGOJKEHJ_00770 or KGOJKEHJ_02125 or KGOJKEHJ_04827

136. NAD diphosphatase, EC 3.6.1.22, 3.6.1.9
   H2O + NAD+ => AMP + 2 H+ + NMN  (cytosol)
   Genes: KGOJKEHJ_04729 or KGOJKEHJ_05015

137. Nicotinamide-nucleotide adenylyltransferase, EC 2.7.7.1, 2.7.7.18
   ATP + H+ + NMN => NAD+ + Diphosphate  (cytosol)
   Genes: KGOJKEHJ_01967 or KGOJKEHJ_03949

138. Nicotinamide-nucleotide amidase, EC 3.5.1.42
   H2O + NMN => Ammonium + Nicotinate D-ribonucleotide  (cytosol)
   Genes: KGOJKEHJ_03776

139. NAD kinase, EC 2.7.1.23
   ATP + NAD+ => ADP + H+ + NADP+  (cytosol)
   Genes: KGOJKEHJ_02859

140. NAD nucleosidase, EC 3.2.2.5, 3.2.2.6, 3.5.1.-
   H2O + NAD+ => ADPribose + H+ + Nicotinamide  (cytosol)

141. Nicotinamidase, EC 3.5.1.19
   H2O + Nicotinamide => Nicotinate + Ammonium  (cytosol)
   Genes: KGOJKEHJ_00322 or KGOJKEHJ_01252 or KGOJKEHJ_02199

142. Nicotinic acid mononucleotide pyrophosphorylase, EC 6.3.4.21
   ATP + H2O + Nicotinate + 5-Phospho-alpha-D-ribose 1-diphosphate => ADP + Nicotinate D-ribonucleotide + Phosphate + Diphosphate  (cytosol)
   Genes: KGOJKEHJ_01011

143. NAD synthase (nh3), EC 6.3.1.5, 6.3.5.1
   ATP + Deamino-NAD+ + Ammonium => AMP + H+ + NAD+ + Diphosphate  (cytosol)
   Genes: KGOJKEHJ_02824

144. Nmn hydrolysis, EC 3.1.3.-, 3.1.3.5
   H2O + NMN => Phosphate + N Ribosylnicotinamide  (extracellular space)
   Genes: KGOJKEHJ_03801

145. Pyridoxamine kinase, EC 2.7.1.35
   ATP + Pyridoxamine => ADP + H+ + Pyridoxamine 5'-phosphate  (cytosol)
   Genes: KGOJKEHJ_00177 or KGOJKEHJ_04786

146. Thiamine kinase, EC 2.7.1.89
   ATP + Thiamin => ADP + H+ + Thiamin monophosphate  (cytosol)
   Genes: KGOJKEHJ_01220

147. Fe(III) reduction
   FADH2 + 2 Iron (Fe3+) => FAD + 2 Fe2+ + 2 H+  (cytosol)
   Genes: KGOJKEHJ_03762

148. Iron-sulfur cluster repair
   [3Fe-4S] damaged iron-sulfur cluster + Fe2+ => [4Fe-4S] iron-sulfur cluster  (cytosol)
   Genes: KGOJKEHJ_03207

149. Iron-sulfur cluster damage (peroxide, spontaneous)
   2 [4Fe-4S] iron-sulfur cluster + Hydrogen peroxide + 2 H+ => 2 [3Fe-4S] damaged iron-sulfur cluster + 2 Iron (Fe3+) + 2 H2O  (cytosol)
   Genes: none (spontaneous)

150. Iron-sulfur cluster damage (nitrous oxide, spontaneous)
   2 [4Fe-4S] iron-sulfur cluster + 2 H+ + 2 Nitric oxide => 2 [3Fe-4S] damaged iron-sulfur cluster + 2 Iron (Fe3+) + H2O + Nitrous oxide  (cytosol)
   Genes: none (spontaneous)

Genes: KGOJKEHJ_01323, KGOJKEHJ_02102, KGOJKEHJ_03928, KGOJKEHJ_03827, KGOJKEHJ_01195, KGOJKEHJ_00414, KGOJKEHJ_04328, KGOJKEHJ_00950, KGOJKEHJ_02812, KGOJKEHJ_03751, KGOJKEHJ_02191, KGOJKEHJ_05012, KGOJKEHJ_02136, KGOJKEHJ_01734, KGOJKEHJ_01839, KGOJKEHJ_02851, KGOJKEHJ_02618, KGOJKEHJ_01289, KGOJKEHJ_04658, KGOJKEHJ_04707, KGOJKEHJ_01798, KGOJKEHJ_04627, KGOJKEHJ_01650, KGOJKEHJ_01495, KGOJKEHJ_04753, KGOJKEHJ_04751, KGOJKEHJ_00190, KGOJKEHJ_02501, KGOJKEHJ_03896, KGOJKEHJ_04490, KGOJKEHJ_03413, KGOJKEHJ_04547, KGOJKEHJ_03361, KGOJKEHJ_01474, KGOJKEHJ_01890, KGOJKEHJ_02301, KGOJKEHJ_01640, KGOJKEHJ_03174, KGOJKEHJ_02129, KGOJKEHJ_00987, KGOJKEHJ_03910, KGOJKEHJ_01785, KGOJKEHJ_02377, KGOJKEHJ_02980, KGOJKEHJ_03702, KGOJKEHJ_04104, KGOJKEHJ_00385, KGOJKEHJ_03843, KGOJKEHJ_03840, KGOJKEHJ_00770, KGOJKEHJ_02125, KGOJKEHJ_04827, KGOJKEHJ_04148, KGOJKEHJ_02130, KGOJKEHJ_04368, KGOJKEHJ_03606, KGOJKEHJ_00326, KGOJKEHJ_00729, KGOJKEHJ_03976, KGOJKEHJ_01736, KGOJKEHJ_03762, KGOJKEHJ_03799, KGOJKEHJ_03800, KGOJKEHJ_02356, KGOJKEHJ_00522, KGOJKEHJ_02050, KGOJKEHJ_04713, KGOJKEHJ_03207, KGOJKEHJ_03355, KGOJKEHJ_03914, KGOJKEHJ_01020, KGOJKEHJ_00812, KGOJKEHJ_02983, KGOJKEHJ_01743, KGOJKEHJ_03832, KGOJKEHJ_02575, KGOJKEHJ_03813, KGOJKEHJ_04612, KGOJKEHJ_04882, KGOJKEHJ_01292, KGOJKEHJ_01847, KGOJKEHJ_05116, KGOJKEHJ_04205, KGOJKEHJ_02148, KGOJKEHJ_01807, KGOJKEHJ_00233, KGOJKEHJ_02353, KGOJKEHJ_00257, KGOJKEHJ_02712, KGOJKEHJ_03661, KGOJKEHJ_04657, KGOJKEHJ_02122, KGOJKEHJ_02749, KGOJKEHJ_03687, KGOJKEHJ_00177, KGOJKEHJ_02748, KGOJKEHJ_04727, KGOJKEHJ_04786, KGOJKEHJ_01844, KGOJKEHJ_03364, KGOJKEHJ_02630, KGOJKEHJ_04752, KGOJKEHJ_03400, KGOJKEHJ_04369, KGOJKEHJ_01457, KGOJKEHJ_00618, KGOJKEHJ_02789, KGOJKEHJ_03789, KGOJKEHJ_03790, KGOJKEHJ_01841, KGOJKEHJ_04729, KGOJKEHJ_05015, KGOJKEHJ_02859, KGOJKEHJ_02824, KGOJKEHJ_01011, KGOJKEHJ_01967, KGOJKEHJ_03949, KGOJKEHJ_03776, KGOJKEHJ_03801, KGOJKEHJ_00322, KGOJKEHJ_01252, KGOJKEHJ_02199, KGOJKEHJ_03835, KGOJKEHJ_03187, KGOJKEHJ_00984, KGOJKEHJ_03409, KGOJKEHJ_03761, KGOJKEHJ_00405, KGOJKEHJ_03753, KGOJKEHJ_04006, KGOJKEHJ_03363, KGOJKEHJ_01840, KGOJKEHJ_04784, KGOJKEHJ_02839, KGOJKEHJ_03891, KGOJKEHJ_02623, KGOJKEHJ_03418, KGOJKEHJ_04010, KGOJKEHJ_03694, KGOJKEHJ_04691, KGOJKEHJ_05100, KGOJKEHJ_03758, KGOJKEHJ_04597, KGOJKEHJ_01294, KGOJKEHJ_03684, KGOJKEHJ_03769, KGOJKEHJ_04592, KGOJKEHJ_01941, KGOJKEHJ_03706, KGOJKEHJ_02642, KGOJKEHJ_02135, KGOJKEHJ_04756, KGOJKEHJ_04744, KGOJKEHJ_02357, KGOJKEHJ_03362, KGOJKEHJ_03796, KGOJKEHJ_04314, KGOJKEHJ_00500, KGOJKEHJ_03359, KGOJKEHJ_03360, KGOJKEHJ_02133, KGOJKEHJ_04122, KGOJKEHJ_02804, KGOJKEHJ_05007, KGOJKEHJ_02126, KGOJKEHJ_02127, KGOJKEHJ_05008, KGOJKEHJ_05010, KGOJKEHJ_05009, KGOJKEHJ_01220, KGOJKEHJ_05011, KGOJKEHJ_04149, KGOJKEHJ_03685, KGOJKEHJ_03686, KGOJKEHJ_05016